Lipopolysaccharide biosynthesis - Caulobacter sp. ErkDOM-YI
KEGG pathway caue00540
Organism: Caulobacter sp. ErkDOM-YI (Prokaryotes > Bacteria > Alphaproteobacteria > Caulobacter)
Projected from a reference pathway through KEGG orthologs, so not all of it need apply to this organism.
Only part of this genome's gene assignments is listed here.
Class: Metabolism > Glycan biosynthesis and metabolism

Reactions:
* UDP-3-O-(3-hydroxytetradecanoyl)-N-acetylglucosamine => UDP-3-O-(3-hydroxytetradecanoyl)-D-glucosamine. UDP-3-O-(3-hydroxytetradecanoyl)-N-acetylglucosamine + H2O <=> UDP-3-O-(3-hydroxytetradecanoyl)-D-glucosamine + Acetate (R04587, EC 3.5.1.108). Catalysed by UDP-3-O-[3-hydroxymyristoyl] N-acetylglucosamine deacetylase: lpxC (ACN2C6_05710).
* UDP-2,3-bis(3-hydroxytetradecanoyl)glucosamine + Lipid X => Lipid A disaccharide. UDP-2,3-bis(3-hydroxytetradecanoyl)glucosamine + Lipid X <=> UDP + Lipid A disaccharide (R04606, EC 2.4.1.182). Catalysed by lipid-A-disaccharide synthase: lpxB (ACN2C6_07390).
* Lipid A disaccharide => 2,3,2'3'-Tetrakis(3-hydroxytetradecanoyl)-D-glucosaminyl-1,6-beta-D-glucosamine 1,4'-bisphosphate. ATP + Lipid A disaccharide <=> ADP + 2,3,2'3'-Tetrakis(3-hydroxytetradecanoyl)-D-glucosaminyl-1,6-beta-D-glucosamine 1,4'-bisphosphate (R04657, EC 2.7.1.130). Catalysed by tetraacyldisaccharide 4'-kinase: lpxK (ACN2C6_00845).
